One subsystem of BiGGr 562_5742, a genome-scale metabolic model of Escherichia coli (genome 562.5742): 5 reactions and 4 genes.
The model file names no subsystems; reactions are grouped by the subsystem or pathway that their identifiers have in BiGG, VMH, KEGG or MetaCyc, so a group may be only a fragment of its pathway.

- ATP(4-) + D-glycerate -> 3-phosphonato-D-glycerate(3-) + ADP(3-) + hydron in the cytosol. glycerate kinase (EC 2.7.1.31), encoded by MNFGAFFD_01230. Rhea 23516.
- 2 glyoxylate + hydron -> 2-hydroxy-3-oxopropanoate + CO2 in the cytosol. glyoxalate carboligase (EC 4.1.1.47), encoded by MNFGAFFD_01222. Rhea 10136.
- glyoxylate + hydron + NADH(2-) -> glycolate + NAD(1-) in the cytosol. Glycolate dehydrogenase (NAD) (EC 1.1.1.26, 1.1.1.29, 1.1.1.79), encoded by MNFGAFFD_04497 or MNFGAFFD_01768. Rhea 18229.
- glyoxylate + hydron + NADPH(4-) -> glycolate + NADP(3-) in the cytosol. Glycolate dehydrogenase (NADP) (EC 1.1.1.79), encoded by MNFGAFFD_01768 or MNFGAFFD_04497. Rhea 10992.
- dehydroglycinate + H2O + hydron -> glyoxylate + ammonium in the cytosol. Dehydroglycine Hydratase, spontaneous (no gene). Rhea 33347.

Genes: MNFGAFFD_01222, MNFGAFFD_04497, MNFGAFFD_01768, MNFGAFFD_01230

Subsystem: Glyoxylate Metabolism